Fatty acid metabolism - Halothiobacillus diazotrophicus
KEGG pathway haz01212
Organism: Halothiobacillus diazotrophicus (Prokaryotes > Bacteria > other Gammaproteobacteria > Halothiobacillus)
Projected from a reference pathway through KEGG orthologs, so not all of it need apply to this organism.
Class: Pathway map

Fatty acid biosynthesis, elongation (module M00083, complete in this genome):
1. Acetyl-[acyl-carrier protein] + Malonyl-[acyl-carrier protein] => Acetoacetyl-[acp]. Acetyl-[acyl-carrier protein] + Malonyl-[acyl-carrier protein] <=> Acetoacetyl-[acp] + CO2 + Acyl-carrier protein (R04355, EC 2.3.1.179, 2.3.1.41). Catalysed by 3-oxoacyl-[acyl-carrier-protein] synthase I: A9404_11925, A9404_12225; 3-oxoacyl-[acyl-carrier-protein] synthase II: A9404_04235, A9404_05625, A9404_12165.
2. Acetoacetyl-[acp] => (3R)-3-Hydroxybutanoyl-[acyl-carrier protein]. (3R)-3-Hydroxybutanoyl-[acyl-carrier protein] + NADP+ <=> Acetoacetyl-[acp] + NADPH + H+ (R04533, EC 1.1.1.100). Catalysed by 3-oxoacyl-[acyl-carrier protein] reductase: A9404_01410, fabG (A9404_05635), A9404_12215.
3. (3R)-3-Hydroxybutanoyl-[acyl-carrier protein] => But-2-enoyl-[acyl-carrier protein]. (3R)-3-Hydroxybutanoyl-[acyl-carrier protein] <=> But-2-enoyl-[acyl-carrier protein] + H2O (R04428, EC 4.2.1.59). Catalysed by 3-hydroxyacyl-[acyl-carrier protein] dehydratase / trans-2-decenoyl-[acyl-carrier protein] isomerase: A9404_11930; 3-hydroxyacyl-[acyl-carrier-protein] dehydratase: A9404_00750.
4. But-2-enoyl-[acyl-carrier protein] => Butyryl-[acp]. Butyryl-[acp] + NAD+ <=> But-2-enoyl-[acyl-carrier protein] + NADH + H+ (R04429, EC 1.3.1.9). Catalysed by enoyl-[acyl-carrier protein] reductase I: A9404_11740. Alternatively: Butyryl-[acp] + NADP+ <=> But-2-enoyl-[acyl-carrier protein] + NADPH + H+ (R04430, EC 1.3.1.10). Catalysed by enoyl-[acyl-carrier protein] reductase I: A9404_11740.
5. Butyryl-[acp] + Malonyl-[acyl-carrier protein] => 3-Oxohexanoyl-[acp]. Butyryl-[acp] + Malonyl-[acyl-carrier protein] <=> 3-Oxohexanoyl-[acp] + CO2 + Acyl-carrier protein (R04952, EC 2.3.1.179, 2.3.1.41). Catalysed by 3-oxoacyl-[acyl-carrier-protein] synthase I: A9404_11925, A9404_12225; 3-oxoacyl-[acyl-carrier-protein] synthase II: A9404_04235, A9404_05625, A9404_12165.
6. 3-Oxohexanoyl-[acp] => (3R)-3-Hydroxyhexanoyl-[acyl-carrier protein]. (3R)-3-Hydroxyhexanoyl-[acyl-carrier protein] + NADP+ <=> 3-Oxohexanoyl-[acp] + NADPH + H+ (R04953, EC 1.1.1.100). Catalysed by 3-oxoacyl-[acyl-carrier protein] reductase: A9404_01410, fabG, A9404_12215.
7. (3R)-3-Hydroxyhexanoyl-[acyl-carrier protein] => trans-Hex-2-enoyl-[acp]. (3R)-3-Hydroxyhexanoyl-[acyl-carrier protein] <=> trans-Hex-2-enoyl-[acp] + H2O (R04954, EC 4.2.1.59). Catalysed by 3-hydroxyacyl-[acyl-carrier protein] dehydratase / trans-2-decenoyl-[acyl-carrier protein] isomerase: A9404_11930; 3-hydroxyacyl-[acyl-carrier-protein] dehydratase: A9404_00750.
8. trans-Hex-2-enoyl-[acp] => Hexanoyl-[acp]. Hexanoyl-[acp] + NAD+ <=> trans-Hex-2-enoyl-[acp] + NADH + H+ (R04955, EC 1.3.1.9). Catalysed by enoyl-[acyl-carrier protein] reductase I: A9404_11740. Alternatively: Hexanoyl-[acp] + NADP+ <=> trans-Hex-2-enoyl-[acp] + NADPH + H+ (R04956, EC 1.3.1.10). Catalysed by enoyl-[acyl-carrier protein] reductase I: A9404_11740.
9. Hexanoyl-[acp] + Malonyl-[acyl-carrier protein] => 3-Oxooctanoyl-[acp]. Hexanoyl-[acp] + Malonyl-[acyl-carrier protein] <=> 3-Oxooctanoyl-[acp] + CO2 + Acyl-carrier protein (R04957, EC 2.3.1.179, 2.3.1.41). Catalysed by 3-oxoacyl-[acyl-carrier-protein] synthase I: A9404_11925, A9404_12225; 3-oxoacyl-[acyl-carrier-protein] synthase II: A9404_04235, A9404_05625, A9404_12165.
10. 3-Oxooctanoyl-[acp] => (3R)-3-Hydroxyoctanoyl-[acyl-carrier protein]. (3R)-3-Hydroxyoctanoyl-[acyl-carrier protein] + NADP+ <=> 3-Oxooctanoyl-[acp] + NADPH + H+ (R04536, EC 1.1.1.100). Catalysed by 3-oxoacyl-[acyl-carrier protein] reductase: A9404_01410, fabG, A9404_12215.
11. (3R)-3-Hydroxyoctanoyl-[acyl-carrier protein] => trans-Oct-2-enoyl-[acp]. (3R)-3-Hydroxyoctanoyl-[acyl-carrier protein] <=> trans-Oct-2-enoyl-[acp] + H2O (R04537, EC 4.2.1.59). Catalysed by 3-hydroxyacyl-[acyl-carrier protein] dehydratase / trans-2-decenoyl-[acyl-carrier protein] isomerase: A9404_11930; 3-hydroxyacyl-[acyl-carrier-protein] dehydratase: A9404_00750.
12. trans-Oct-2-enoyl-[acp] => Octanoyl-[acp]. Octanoyl-[acp] + NAD+ <=> trans-Oct-2-enoyl-[acp] + NADH + H+ (R04958, EC 1.3.1.9). Catalysed by enoyl-[acyl-carrier protein] reductase I: A9404_11740. Alternatively: Octanoyl-[acp] + NADP+ <=> trans-Oct-2-enoyl-[acp] + NADPH + H+ (R04959, EC 1.3.1.10). Catalysed by enoyl-[acyl-carrier protein] reductase I: A9404_11740.
13. Octanoyl-[acp] + Malonyl-[acyl-carrier protein] => 3-Oxodecanoyl-[acp]. Octanoyl-[acp] + Malonyl-[acyl-carrier protein] <=> 3-Oxodecanoyl-[acp] + CO2 + Acyl-carrier protein (R04960, EC 2.3.1.179, 2.3.1.41). Catalysed by 3-oxoacyl-[acyl-carrier-protein] synthase I: A9404_11925, A9404_12225; 3-oxoacyl-[acyl-carrier-protein] synthase II: A9404_04235, A9404_05625, A9404_12165.
14. 3-Oxodecanoyl-[acp] => (3R)-3-Hydroxydecanoyl-[acyl-carrier protein]. (3R)-3-Hydroxydecanoyl-[acyl-carrier protein] + NADP+ <=> 3-Oxodecanoyl-[acp] + NADPH (R04534, EC 1.1.1.100). Catalysed by 3-oxoacyl-[acyl-carrier protein] reductase: A9404_01410, fabG, A9404_12215.
15. (3R)-3-Hydroxydecanoyl-[acyl-carrier protein] => trans-Dec-2-enoyl-[acp]. (3R)-3-Hydroxydecanoyl-[acyl-carrier protein] <=> trans-Dec-2-enoyl-[acp] + H2O (R04535, EC 4.2.1.59). Catalysed by 3-hydroxyacyl-[acyl-carrier protein] dehydratase / trans-2-decenoyl-[acyl-carrier protein] isomerase: A9404_11930; 3-hydroxyacyl-[acyl-carrier-protein] dehydratase: A9404_00750.
16. trans-Dec-2-enoyl-[acp] => Decanoyl-[acp]. Decanoyl-[acp] + NAD+ <=> trans-Dec-2-enoyl-[acp] + NADH + H+ (R04961, EC 1.3.1.9). Catalysed by enoyl-[acyl-carrier protein] reductase I: A9404_11740. Alternatively: Decanoyl-[acp] + NADP+ <=> trans-Dec-2-enoyl-[acp] + NADPH + H+ (R04962, EC 1.3.1.10). Catalysed by enoyl-[acyl-carrier protein] reductase I: A9404_11740.
17. Decanoyl-[acp] + Malonyl-[acyl-carrier protein] => 3-Oxododecanoyl-[acp]. Decanoyl-[acp] + Malonyl-[acyl-carrier protein] <=> 3-Oxododecanoyl-[acp] + CO2 + Acyl-carrier protein (R04963, EC 2.3.1.179, 2.3.1.41). Catalysed by 3-oxoacyl-[acyl-carrier-protein] synthase I: A9404_11925, A9404_12225; 3-oxoacyl-[acyl-carrier-protein] synthase II: A9404_04235, A9404_05625, A9404_12165.
18. 3-Oxododecanoyl-[acp] => (3R)-3-Hydroxydodecanoyl-[acyl-carrier protein]. (3R)-3-Hydroxydodecanoyl-[acyl-carrier protein] + NADP+ <=> 3-Oxododecanoyl-[acp] + NADPH + H+ (R04964, EC 1.1.1.100). Catalysed by 3-oxoacyl-[acyl-carrier protein] reductase: A9404_01410, fabG, A9404_12215.
19. (3R)-3-Hydroxydodecanoyl-[acyl-carrier protein] => trans-Dodec-2-enoyl-[acp]. (3R)-3-Hydroxydodecanoyl-[acyl-carrier protein] <=> trans-Dodec-2-enoyl-[acp] + H2O (R04965, EC 4.2.1.59). Catalysed by 3-hydroxyacyl-[acyl-carrier protein] dehydratase / trans-2-decenoyl-[acyl-carrier protein] isomerase: A9404_11930; 3-hydroxyacyl-[acyl-carrier-protein] dehydratase: A9404_00750.
20. trans-Dodec-2-enoyl-[acp] => Dodecanoyl-[acyl-carrier protein]. Dodecanoyl-[acyl-carrier protein] + NAD+ <=> trans-Dodec-2-enoyl-[acp] + NADH + H+ (R04724, EC 1.3.1.9). Catalysed by enoyl-[acyl-carrier protein] reductase I: A9404_11740. Alternatively: Dodecanoyl-[acyl-carrier protein] + NADP+ <=> trans-Dodec-2-enoyl-[acp] + NADPH + H+ (R04725, EC 1.3.1.10). Catalysed by enoyl-[acyl-carrier protein] reductase I: A9404_11740.
21. Dodecanoyl-[acyl-carrier protein] + Malonyl-[acyl-carrier protein] => 3-Oxotetradecanoyl-[acp]. Dodecanoyl-[acyl-carrier protein] + Malonyl-[acyl-carrier protein] <=> 3-Oxotetradecanoyl-[acp] + CO2 + Acyl-carrier protein (R04726, EC 2.3.1.179, 2.3.1.41). Catalysed by 3-oxoacyl-[acyl-carrier-protein] synthase I: A9404_11925, A9404_12225; 3-oxoacyl-[acyl-carrier-protein] synthase II: A9404_04235, A9404_05625, A9404_12165.
22. 3-Oxotetradecanoyl-[acp] => (3R)-3-Hydroxytetradecanoyl-[acyl-carrier protein]. (3R)-3-Hydroxytetradecanoyl-[acyl-carrier protein] + NADP+ <=> 3-Oxotetradecanoyl-[acp] + NADPH + H+ (R04566, EC 1.1.1.100). Catalysed by 3-oxoacyl-[acyl-carrier protein] reductase: A9404_01410, fabG, A9404_12215.
23. (3R)-3-Hydroxytetradecanoyl-[acyl-carrier protein] => trans-Tetradec-2-enoyl-[acp]. (3R)-3-Hydroxytetradecanoyl-[acyl-carrier protein] <=> trans-Tetradec-2-enoyl-[acp] + H2O (R04568, EC 4.2.1.59). Catalysed by 3-hydroxyacyl-[acyl-carrier protein] dehydratase / trans-2-decenoyl-[acyl-carrier protein] isomerase: A9404_11930; 3-hydroxyacyl-[acyl-carrier-protein] dehydratase: A9404_00750.
24. trans-Tetradec-2-enoyl-[acp] => Tetradecanoyl-[acp]. Tetradecanoyl-[acp] + NAD+ <=> trans-Tetradec-2-enoyl-[acp] + NADH + H+ (R04966, EC 1.3.1.9). Catalysed by enoyl-[acyl-carrier protein] reductase I: A9404_11740. Alternatively: Tetradecanoyl-[acp] + NADP+ <=> trans-Tetradec-2-enoyl-[acp] + NADPH + H+ (R04967, EC 1.3.1.10). Catalysed by enoyl-[acyl-carrier protein] reductase I: A9404_11740.
25. Tetradecanoyl-[acp] + Malonyl-[acyl-carrier protein] => 3-Oxohexadecanoyl-[acp]. Tetradecanoyl-[acp] + Malonyl-[acyl-carrier protein] <=> 3-Oxohexadecanoyl-[acp] + CO2 + Acyl-carrier protein (R04968, EC 2.3.1.179, 2.3.1.41). Catalysed by 3-oxoacyl-[acyl-carrier-protein] synthase I: A9404_11925, A9404_12225; 3-oxoacyl-[acyl-carrier-protein] synthase II: A9404_04235, A9404_05625, A9404_12165.
26. 3-Oxohexadecanoyl-[acp] => (3R)-3-Hydroxypalmitoyl-[acyl-carrier protein]. (3R)-3-Hydroxypalmitoyl-[acyl-carrier protein] + NADP+ <=> 3-Oxohexadecanoyl-[acp] + NADPH + H+ (R04543, EC 1.1.1.100). Catalysed by 3-oxoacyl-[acyl-carrier protein] reductase: A9404_01410, fabG, A9404_12215.
27. (3R)-3-Hydroxypalmitoyl-[acyl-carrier protein] => trans-Hexadec-2-enoyl-[acp]. (3R)-3-Hydroxypalmitoyl-[acyl-carrier protein] <=> trans-Hexadec-2-enoyl-[acp] + H2O (R04544, EC 4.2.1.59). Catalysed by 3-hydroxyacyl-[acyl-carrier protein] dehydratase / trans-2-decenoyl-[acyl-carrier protein] isomerase: A9404_11930; 3-hydroxyacyl-[acyl-carrier-protein] dehydratase: A9404_00750.
28. trans-Hexadec-2-enoyl-[acp] => Hexadecanoyl-[acp]. Hexadecanoyl-[acp] + NAD+ <=> trans-Hexadec-2-enoyl-[acp] + NADH + H+ (R04969, EC 1.3.1.9). Catalysed by enoyl-[acyl-carrier protein] reductase I: A9404_11740. Alternatively: Hexadecanoyl-[acp] + NADP+ <=> trans-Hexadec-2-enoyl-[acp] + NADPH + H+ (R04970, EC 1.3.1.10). Catalysed by enoyl-[acyl-carrier protein] reductase I: A9404_11740.

Fatty acid biosynthesis, initiation (module M00082, complete in this genome):
1. Acetyl-CoA => Malonyl-CoA. ATP + Acetyl-CoA + HCO3- <=> ADP + Orthophosphate + Malonyl-CoA (R00742, EC 6.4.1.2). Catalysed by acetyl-CoA carboxylase, biotin carboxylase subunit: A9404_04940; acetyl-CoA carboxylase carboxyl transferase subunit alpha: A9404_04470; acetyl-CoA carboxylase carboxyl transferase subunit beta: A9404_03030; acetyl-CoA carboxylase biotin carboxyl carrier protein: A9404_04935.
2. Malonyl-CoA => Malonyl-[acyl-carrier protein]. Malonyl-CoA + Acyl-carrier protein <=> CoA + Malonyl-[acyl-carrier protein] (R01626, EC 2.3.1.39). Catalysed by [acyl-carrier-protein] S-malonyltransferase: A9404_05640.
3. From the substrate of step 1: Acetyl-CoA => Acetyl-[acyl-carrier protein]. Reaction R01624. No gene is listed for this step.
4. Acetyl-[acyl-carrier protein] + Malonyl-[acyl-carrier protein] => Acetoacetyl-[acp]. Reaction R04355 (A9404_11925, A9404_12225, A9404_04235, A9404_05625, A9404_12165), as in step 1 of module M00083.
* Alternative to steps 3-4: Acetyl-CoA + Malonyl-[acyl-carrier protein] => Acetoacetyl-[acp]. Acetyl-CoA + Malonyl-[acyl-carrier protein] <=> Acetoacetyl-[acp] + CoA + CO2 (R10707, EC 2.3.1.180). Catalysed by 3-oxoacyl-[acyl-carrier-protein] synthase III: A9404_12830.

Further reactions:
* Hexadecanoyl-[acp] => 3-Oxostearoyl-[acp]. Hexadecanoyl-[acp] + Malonyl-[acyl-carrier protein] <=> 3-Oxostearoyl-[acp] + Acyl-carrier protein + CO2 (R07762, EC 2.3.1.179, 2.3.1.41). Catalysed by 3-oxoacyl-[acyl-carrier-protein] synthase I: A9404_11925, A9404_12225; 3-oxoacyl-[acyl-carrier-protein] synthase II: A9404_04235, A9404_05625, A9404_12165.
* 3-Oxostearoyl-[acp] => (3R)-3-Hydroxyoctadecanoyl-[acyl-carrier protein]. 3-Oxostearoyl-[acp] + NADPH + H+ <=> (3R)-3-Hydroxyoctadecanoyl-[acyl-carrier protein] + NADP+ (R07763, EC 1.1.1.100). Catalysed by 3-oxoacyl-[acyl-carrier protein] reductase: A9404_01410, fabG, A9404_12215.
* (3R)-3-Hydroxyoctadecanoyl-[acyl-carrier protein] => (2E)-Octadecenoyl-[acp]. (3R)-3-Hydroxyoctadecanoyl-[acyl-carrier protein] <=> (2E)-Octadecenoyl-[acp] + H2O (R07764, EC 2.3.1.-, 4.2.1.-). Catalysed by 3-hydroxyacyl-[acyl-carrier-protein] dehydratase: A9404_00750.
* (2E)-Octadecenoyl-[acp] => Octadecanoyl-[acyl-carrier protein]. (2E)-Octadecenoyl-[acp] + NADH + H+ <=> Octadecanoyl-[acyl-carrier protein] + NAD+ (R07765, EC 1.3.1.9). Catalysed by enoyl-[acyl-carrier protein] reductase I: A9404_11740.

Modules complete in this genome:
* Fatty acid biosynthesis, initiation (M00082)
* Fatty acid biosynthesis, elongation (M00083)
